Omega-6 fatty acid metabolism in Homo sapiens
Subsystem of ecModel_batch (SysBioChalmers/EnzymeConstrained_humanModels), a genome-scale metabolic model of Homo sapiens. It holds 115 reactions and 34 genes.

reaction | equation | compartment | EC | gene rule | PMID
HMR_2393: HMR 2393 | (7Z,10Z,13Z,16Z)-docosatetraenoyl-CoA + H+ + NADPH + O2 → (4Z,7Z,10Z,13Z,16Z)-docosapentaenoyl-CoA + 2 H2O + NADP+ | cytosol | - | - | -
arm_HMR_2368: (arm) | H+ + linoleoyl-CoA + NADPH + O2 → pmet_HMR_2368 | cytosol | - | FADS2 or FADS1 or FADS3 | -
HMR_2368No1: (No1) | 0.0073409 prot_O95864 [extracellular] + pmet_HMR_2368 [cytosol] → gamma-linolenoyl-CoA [cytosol] + 2 H2O [cytosol] + NADP+ [cytosol] | several | - | FADS2 | -
arm_HMR_2371: (arm) | gamma-linolenoyl-CoA + H+ + malonyl-CoA → pmet_HMR_2371 | cytosol | - | ELOVL5 or ELOVL1 or ELOVL4 or ELOVL7 or ELOVL6 | -
HMR_2371No1: (No1) | 0.00010288 prot_Q9NYP7 [extracellular] + pmet_HMR_2371 [cytosol] → 3-oxo-dihomo-gamma-linolenoyl-CoA [cytosol] + CO2 [cytosol] + CoA [cytosol] | several | - | ELOVL5 | -
HMR_2374: HMR 2374 | 3-oxo-dihomo-gamma-linolenoyl-CoA + H+ + NADPH → 3(S)-hydroxy-dihomo-gamma-linolenoyl-CoA + NADP+ | cytosol | - | - | -
HMR_2376: HMR 2376 | 3(S)-hydroxy-dihomo-gamma-linolenoyl-CoA → H2O + trans-2-cis,cis,cis-8,11,14-eicosatetraenoyl-CoA | cytosol | - | - | -
HMR_2378No1: (No1) | H+ [cytosol] + NADPH [cytosol] + trans-2-cis,cis,cis-8,11,14-eicosatetraenoyl-CoA [cytosol] + 0.0016244 prot_Q9NZ01 [extracellular] → dihomo-gamma-linolenoyl-CoA [cytosol] + NADP+ [cytosol] | several | - | TECR | -
arm_HMR_2380: (arm) | dihomo-gamma-linolenoyl-CoA + H+ + NADPH + O2 → pmet_HMR_2380 | cytosol | - | FADS2 or FADS1 or FADS3 | -
HMR_2380No1: (No1) | 0.0073409 prot_O95864 [extracellular] + pmet_HMR_2380 [cytosol] → arachidonyl-CoA [cytosol] + 2 H2O [cytosol] + NADP+ [cytosol] | several | - | FADS2 | -
arm_HMR_2383: (arm) | arachidonyl-CoA + H+ + malonyl-CoA → pmet_HMR_2383 | cytosol | - | ELOVL5 or ELOVL1 or ELOVL4 or ELOVL7 or ELOVL6 | -
HMR_2383No1: (No1) | 0.00010288 prot_Q9NYP7 [extracellular] + pmet_HMR_2383 [cytosol] → 3-oxo-docosa-7,10,13,16-all-cis-tetraenoyl-CoA [cytosol] + CO2 [cytosol] + CoA [cytosol] | several | - | ELOVL5 | -
HMR_2387No1: (No1) | 3-oxo-docosa-7,10,13,16-all-cis-tetraenoyl-CoA [cytosol] + H+ [cytosol] + NADPH [cytosol] + 4.7893e-05 prot_Q53GQ0 [extracellular] → 3(S)-hydroxy-docosa-7,10,13,16-all-cis-tetraenoyl-CoA [cytosol] + NADP+ [cytosol] | several | - | HSD17B12 | -
arm_HMR_2389: (arm) | 3(S)-hydroxy-docosa-7,10,13,16-all-cis-tetraenoyl-CoA → pmet_HMR_2389 | cytosol | - | HACD3 or HIGD2A or HACD1 or HACD4 or HACD2 | -
HMR_2389No1: (No1) | 6.6138e-11 prot_Q9P035 [extracellular] + pmet_HMR_2389 [cytosol] → (2E,7Z,10Z,13Z,16Z)-docosapentaenoyl-CoA [cytosol] + H2O [cytosol] | several | - | HACD3 | -
HMR_2389No2: (No2) | 6.6138e-11 prot_Q9BW72 [extracellular] + pmet_HMR_2389 [cytosol] → (2E,7Z,10Z,13Z,16Z)-docosapentaenoyl-CoA [cytosol] + H2O [cytosol] | several | - | HIGD2A | -
HMR_2389No3: (No3) | 6.6138e-11 prot_B0YJ81 [extracellular] + pmet_HMR_2389 [cytosol] → (2E,7Z,10Z,13Z,16Z)-docosapentaenoyl-CoA [cytosol] + H2O [cytosol] | several | - | HACD1 | -
HMR_2389No4: (No4) | 6.6138e-11 prot_Q5VWC8 [extracellular] + pmet_HMR_2389 [cytosol] → (2E,7Z,10Z,13Z,16Z)-docosapentaenoyl-CoA [cytosol] + H2O [cytosol] | several | - | HACD4 | -
HMR_2389No5: (No5) | 6.6138e-11 prot_Q6Y1H2 [extracellular] + pmet_HMR_2389 [cytosol] → (2E,7Z,10Z,13Z,16Z)-docosapentaenoyl-CoA [cytosol] + H2O [cytosol] | several | - | HACD2 | -
HMR_2383No2: (No2) | 0.00010288 prot_Q9BW60 [extracellular] + pmet_HMR_2383 [cytosol] → 3-oxo-docosa-7,10,13,16-all-cis-tetraenoyl-CoA [cytosol] + CO2 [cytosol] + CoA [cytosol] | several | - | ELOVL1 | -
HMR_2383No3: (No3) | 0.00010288 prot_Q9GZR5 [extracellular] + pmet_HMR_2383 [cytosol] → 3-oxo-docosa-7,10,13,16-all-cis-tetraenoyl-CoA [cytosol] + CO2 [cytosol] + CoA [cytosol] | several | - | ELOVL4 | -
HMR_2383No4: (No4) | 0.00010288 prot_A1L3X0 [extracellular] + pmet_HMR_2383 [cytosol] → 3-oxo-docosa-7,10,13,16-all-cis-tetraenoyl-CoA [cytosol] + CO2 [cytosol] + CoA [cytosol] | several | - | ELOVL7 | -
HMR_2383No5: (No5) | 0.00010288 prot_Q9H5J4 [extracellular] + pmet_HMR_2383 [cytosol] → 3-oxo-docosa-7,10,13,16-all-cis-tetraenoyl-CoA [cytosol] + CO2 [cytosol] + CoA [cytosol] | several | - | ELOVL6 | -
HMR_2380No2: (No2) | 0.00079365 prot_O60427 [extracellular] + pmet_HMR_2380 [cytosol] → arachidonyl-CoA [cytosol] + 2 H2O [cytosol] + NADP+ [cytosol] | several | - | FADS1 | -
HMR_2380No3: (No3) | 0.00079365 prot_Q9Y5Q0 [extracellular] + pmet_HMR_2380 [cytosol] → arachidonyl-CoA [cytosol] + 2 H2O [cytosol] + NADP+ [cytosol] | several | - | FADS3 | -
arm_HMR_2415: (arm) | dihomo-gamma-linolenoyl-CoA + H+ + malonyl-CoA → pmet_HMR_2415 | cytosol | - | ELOVL5 or ELOVL1 or ELOVL4 or ELOVL7 or ELOVL6 | -
HMR_2415No1: (No1) | 0.00010288 prot_Q9NYP7 [extracellular] + pmet_HMR_2415 [cytosol] → 3-oxo-docosa-cis,cis,cis-10,13,16-trienoyl-CoA [cytosol] + CO2 [cytosol] + CoA [cytosol] | several | - | ELOVL5 | -
HMR_2417No1: (No1) | 3-oxo-docosa-cis,cis,cis-10,13,16-trienoyl-CoA [cytosol] + H+ [cytosol] + NADPH [cytosol] + 4.7893e-05 prot_Q53GQ0 [extracellular] → 3(S)-hydroxy-10,13,16-all-cis-docosatrienoyl-CoA [cytosol] + NADP+ [cytosol] | several | - | HSD17B12 | -
arm_HMR_2419: (arm) | 3(S)-hydroxy-10,13,16-all-cis-docosatrienoyl-CoA → pmet_HMR_2419 | cytosol | - | HACD3 or HIGD2A or HACD1 or HACD4 or HACD2 | -
HMR_2419No1: (No1) | 6.6138e-11 prot_Q9P035 [extracellular] + pmet_HMR_2419 [cytosol] → H2O [cytosol] + trans,cis,cis,cis-2,10,13,16-docosatetraenoyl-CoA [cytosol] | several | - | HACD3 | -
HMR_2421No1: (No1) | H+ [cytosol] + NADPH [cytosol] + trans,cis,cis,cis-2,10,13,16-docosatetraenoyl-CoA [cytosol] + 0.0016244 prot_Q9NZ01 [extracellular] → 10,13,16-docosatrienoyl-CoA [cytosol] + NADP+ [cytosol] | several | - | TECR | -
HMR_2419No2: (No2) | 6.6138e-11 prot_Q9BW72 [extracellular] + pmet_HMR_2419 [cytosol] → H2O [cytosol] + trans,cis,cis,cis-2,10,13,16-docosatetraenoyl-CoA [cytosol] | several | - | HIGD2A | -
HMR_2419No3: (No3) | 6.6138e-11 prot_B0YJ81 [extracellular] + pmet_HMR_2419 [cytosol] → H2O [cytosol] + trans,cis,cis,cis-2,10,13,16-docosatetraenoyl-CoA [cytosol] | several | - | HACD1 | -
HMR_2419No4: (No4) | 6.6138e-11 prot_Q5VWC8 [extracellular] + pmet_HMR_2419 [cytosol] → H2O [cytosol] + trans,cis,cis,cis-2,10,13,16-docosatetraenoyl-CoA [cytosol] | several | - | HACD4 | -
HMR_2419No5: (No5) | 6.6138e-11 prot_Q6Y1H2 [extracellular] + pmet_HMR_2419 [cytosol] → H2O [cytosol] + trans,cis,cis,cis-2,10,13,16-docosatetraenoyl-CoA [cytosol] | several | - | HACD2 | -
HMR_2415No2: (No2) | 0.00010288 prot_Q9BW60 [extracellular] + pmet_HMR_2415 [cytosol] → 3-oxo-docosa-cis,cis,cis-10,13,16-trienoyl-CoA [cytosol] + CO2 [cytosol] + CoA [cytosol] | several | - | ELOVL1 | -
HMR_2415No3: (No3) | 0.00010288 prot_Q9GZR5 [extracellular] + pmet_HMR_2415 [cytosol] → 3-oxo-docosa-cis,cis,cis-10,13,16-trienoyl-CoA [cytosol] + CO2 [cytosol] + CoA [cytosol] | several | - | ELOVL4 | -
HMR_2415No4: (No4) | 0.00010288 prot_A1L3X0 [extracellular] + pmet_HMR_2415 [cytosol] → 3-oxo-docosa-cis,cis,cis-10,13,16-trienoyl-CoA [cytosol] + CO2 [cytosol] + CoA [cytosol] | several | - | ELOVL7 | -
HMR_2415No5: (No5) | 0.00010288 prot_Q9H5J4 [extracellular] + pmet_HMR_2415 [cytosol] → 3-oxo-docosa-cis,cis,cis-10,13,16-trienoyl-CoA [cytosol] + CO2 [cytosol] + CoA [cytosol] | several | - | ELOVL6 | -
HMR_2371No2: (No2) | 0.00010288 prot_Q9BW60 [extracellular] + pmet_HMR_2371 [cytosol] → 3-oxo-dihomo-gamma-linolenoyl-CoA [cytosol] + CO2 [cytosol] + CoA [cytosol] | several | - | ELOVL1 | -
HMR_2371No3: (No3) | 0.00010288 prot_Q9GZR5 [extracellular] + pmet_HMR_2371 [cytosol] → 3-oxo-dihomo-gamma-linolenoyl-CoA [cytosol] + CO2 [cytosol] + CoA [cytosol] | several | - | ELOVL4 | -
HMR_2371No4: (No4) | 0.00010288 prot_A1L3X0 [extracellular] + pmet_HMR_2371 [cytosol] → 3-oxo-dihomo-gamma-linolenoyl-CoA [cytosol] + CO2 [cytosol] + CoA [cytosol] | several | - | ELOVL7 | -
HMR_2371No5: (No5) | 0.00010288 prot_Q9H5J4 [extracellular] + pmet_HMR_2371 [cytosol] → 3-oxo-dihomo-gamma-linolenoyl-CoA [cytosol] + CO2 [cytosol] + CoA [cytosol] | several | - | ELOVL6 | -
HMR_2368No2: (No2) | 0.00079365 prot_O60427 [extracellular] + pmet_HMR_2368 [cytosol] → gamma-linolenoyl-CoA [cytosol] + 2 H2O [cytosol] + NADP+ [cytosol] | several | - | FADS1 | -
HMR_2368No3: (No3) | 0.00079365 prot_Q9Y5Q0 [extracellular] + pmet_HMR_2368 [cytosol] → gamma-linolenoyl-CoA [cytosol] + 2 H2O [cytosol] + NADP+ [cytosol] | several | - | FADS3 | -
arm_HMR_2395: (arm) | (7Z,10Z,13Z,16Z)-docosatetraenoyl-CoA + H+ + malonyl-CoA → pmet_HMR_2395 | cytosol | - | ELOVL5 or ELOVL1 or ELOVL4 or ELOVL7 or ELOVL6 | -
HMR_2395No1: (No1) | 0.00010288 prot_Q9NYP7 [extracellular] + pmet_HMR_2395 [cytosol] → 3-oxo-tetracosa-9,12,15,18-all-cis-tetraenoyl-CoA [cytosol] + CO2 [cytosol] + CoA [cytosol] | several | - | ELOVL5 | -
HMR_2397No1: (No1) | 3-oxo-tetracosa-9,12,15,18-all-cis-tetraenoyl-CoA [cytosol] + H+ [cytosol] + NADPH [cytosol] + 4.7893e-05 prot_Q53GQ0 [extracellular] → 3(S)-hydroxy-tetracosa-12,15,18,21-all-cis-tetraenoyl-CoA [cytosol] + NADP+ [cytosol] | several | - | HSD17B12 | -
arm_HMR_2399: (arm) | 3(S)-hydroxy-tetracosa-12,15,18,21-all-cis-tetraenoyl-CoA → pmet_HMR_2399 | cytosol | - | HACD3 or HIGD2A or HACD1 or HACD4 or HACD2 | -
HMR_2399No1: (No1) | 6.6138e-11 prot_Q9P035 [extracellular] + pmet_HMR_2399 [cytosol] → 2-trans-9,12,15,18-all-cis-tetracosapentaenoyl-CoA [cytosol] + H2O [cytosol] | several | - | HACD3 | -
HMR_2401No1: (No1) | 2-trans-9,12,15,18-all-cis-tetracosapentaenoyl-CoA [cytosol] + H+ [cytosol] + NADPH [cytosol] + 0.0016244 prot_Q9NZ01 [extracellular] → (9Z,12Z,15Z,18Z)-tetracosatetraenoyl-CoA [cytosol] + NADP+ [cytosol] | several | - | TECR | -
HMR_2399No2: (No2) | 6.6138e-11 prot_Q9BW72 [extracellular] + pmet_HMR_2399 [cytosol] → 2-trans-9,12,15,18-all-cis-tetracosapentaenoyl-CoA [cytosol] + H2O [cytosol] | several | - | HIGD2A | -
HMR_2399No3: (No3) | 6.6138e-11 prot_B0YJ81 [extracellular] + pmet_HMR_2399 [cytosol] → 2-trans-9,12,15,18-all-cis-tetracosapentaenoyl-CoA [cytosol] + H2O [cytosol] | several | - | HACD1 | -
HMR_2399No4: (No4) | 6.6138e-11 prot_Q5VWC8 [extracellular] + pmet_HMR_2399 [cytosol] → 2-trans-9,12,15,18-all-cis-tetracosapentaenoyl-CoA [cytosol] + H2O [cytosol] | several | - | HACD4 | -
HMR_2399No5: (No5) | 6.6138e-11 prot_Q6Y1H2 [extracellular] + pmet_HMR_2399 [cytosol] → 2-trans-9,12,15,18-all-cis-tetracosapentaenoyl-CoA [cytosol] + H2O [cytosol] | several | - | HACD2 | -
HMR_2395No2: (No2) | 0.00010288 prot_Q9BW60 [extracellular] + pmet_HMR_2395 [cytosol] → 3-oxo-tetracosa-9,12,15,18-all-cis-tetraenoyl-CoA [cytosol] + CO2 [cytosol] + CoA [cytosol] | several | - | ELOVL1 | -
HMR_2395No3: (No3) | 0.00010288 prot_Q9GZR5 [extracellular] + pmet_HMR_2395 [cytosol] → 3-oxo-tetracosa-9,12,15,18-all-cis-tetraenoyl-CoA [cytosol] + CO2 [cytosol] + CoA [cytosol] | several | - | ELOVL4 | -
HMR_2395No4: (No4) | 0.00010288 prot_A1L3X0 [extracellular] + pmet_HMR_2395 [cytosol] → 3-oxo-tetracosa-9,12,15,18-all-cis-tetraenoyl-CoA [cytosol] + CO2 [cytosol] + CoA [cytosol] | several | - | ELOVL7 | -
HMR_2395No5: (No5) | 0.00010288 prot_Q9H5J4 [extracellular] + pmet_HMR_2395 [cytosol] → 3-oxo-tetracosa-9,12,15,18-all-cis-tetraenoyl-CoA [cytosol] + CO2 [cytosol] + CoA [cytosol] | several | - | ELOVL6 | -
arm_HMR_2408: (arm) | (6Z,9Z,12Z,15Z,18Z)-tetracosapentaenoyl-CoA + O2 → pmet_HMR_2408 | peroxisome | - | ACOX3 or ACOX1 | -
HMR_2408No1: (No1) | 12.8601 prot_O15254 [extracellular] + pmet_HMR_2408 [peroxisome] → H2O2 [peroxisome] + trans-2-all-cis-6,9,12,15,18-tetracosahexaenoyl-CoA [peroxisome] | several | - | ACOX3 | -
HMR_2409No1: (No1) | H2O [peroxisome] + trans-2-all-cis-6,9,12,15,18-tetracosahexaenoyl-CoA [peroxisome] + 1.5288e-07 prot_P40939 [extracellular] + 1.5288e-07 prot_Q08426 [extracellular] + 1.5288e-07 prot_O75521 [extracellular] + 1.5288e-07 prot_P42126 [extracellular] → 3(S)-hydroxy-tetracosa-6,9,12,15,18-all-cis-pentaenoyl-CoA [peroxisome] | several | - | HADHA and EHHADH and ECI1 and ECI2 | -
HMR_2410No1: (No1) | 3(S)-hydroxy-tetracosa-6,9,12,15,18-all-cis-pentaenoyl-CoA [peroxisome] + NAD+ [peroxisome] + 1.5288e-07 prot_Q08426 [extracellular] + 1.5288e-07 prot_P09110 [extracellular] + 1.5288e-07 prot_P51659 [extracellular] → 3-oxo-all-cis-6,9,12,15,18-tetracosapentaenoyl-CoA [peroxisome] + H+ [peroxisome] + NADH [peroxisome] | several | - | ACAA1 and EHHADH and HSD17B4 | -
HMR_2411No1: (No1) | 3-oxo-all-cis-6,9,12,15,18-tetracosapentaenoyl-CoA [peroxisome] + CoA [peroxisome] + 1.8769e-05 prot_P09110 [extracellular] + 1.8769e-05 prot_Q9ULV0 [extracellular] → (4Z,7Z,10Z,13Z,16Z)-docosapentaenoyl-CoA [peroxisome] + acetyl-CoA [peroxisome] | several | - | ACAA1 and MYO5B | -
HMR_2408No2: (No2) | 12.8601 prot_Q15067 [extracellular] + pmet_HMR_2408 [peroxisome] → H2O2 [peroxisome] + trans-2-all-cis-6,9,12,15,18-tetracosahexaenoyl-CoA [peroxisome] | several | - | ACOX1 | -
arm_HMR_2423: (arm) | H+ + linoleoyl-CoA + malonyl-CoA → pmet_HMR_2423 | cytosol | - | ELOVL5 or ELOVL1 or ELOVL4 or ELOVL7 or ELOVL6 | -
HMR_2423No1: (No1) | 0.00010288 prot_Q9NYP7 [extracellular] + pmet_HMR_2423 [cytosol] → 3-oxoeicosa-cis,cis-11,14-dienoyl-CoA [cytosol] + CO2 [cytosol] + CoA [cytosol] | several | - | ELOVL5 | -
HMR_2426No1: (No1) | 3-oxoeicosa-cis,cis-11,14-dienoyl-CoA [cytosol] + H+ [cytosol] + NADPH [cytosol] + 4.7893e-05 prot_Q53GQ0 [extracellular] → (3S)-hydroxy-eicosa-cis,cis-11,14-dienoyl-CoA [cytosol] + NADP+ [cytosol] | several | - | HSD17B12 | -
arm_HMR_2428: (arm) | (3S)-hydroxy-eicosa-cis,cis-11,14-dienoyl-CoA → pmet_HMR_2428 | cytosol | - | HACD3 or HIGD2A or HACD1 or HACD4 or HACD2 | -
HMR_2428No1: (No1) | 6.6138e-11 prot_Q9P035 [extracellular] + pmet_HMR_2428 [cytosol] → H2O [cytosol] + trans,cis,cis-2,11,14-eicosatrienoyl-CoA [cytosol] | several | - | HACD3 | -
HMR_2430No1: (No1) | H+ [cytosol] + NADPH [cytosol] + trans,cis,cis-2,11,14-eicosatrienoyl-CoA [cytosol] + 0.0016244 prot_Q9NZ01 [extracellular] → (11Z,14Z)-eicosadienoyl-CoA [cytosol] + NADP+ [cytosol] | several | - | TECR | -
arm_HMR_2433: (arm) | (11Z,14Z)-eicosadienoyl-CoA + H+ + malonyl-CoA → pmet_HMR_2433 | cytosol | - | ELOVL5 or ELOVL1 or ELOVL4 or ELOVL7 or ELOVL6 | -
HMR_2433No1: (No1) | 0.00010288 prot_Q9NYP7 [extracellular] + pmet_HMR_2433 [cytosol] → 3-oxodocasa-cis,cis-13,16-dienoyl-CoA [cytosol] + CO2 [cytosol] + CoA [cytosol] | several | - | ELOVL5 | -
HMR_2434No1: (No1) | 3-oxodocasa-cis,cis-13,16-dienoyl-CoA [cytosol] + H+ [cytosol] + NADPH [cytosol] + 4.7893e-05 prot_Q53GQ0 [extracellular] → (3S)-hydroxy-docasa-cis,cis-13,16-dienoyl-CoA [cytosol] + NADP+ [cytosol] | several | - | HSD17B12 | -
arm_HMR_2435: (arm) | (3S)-hydroxy-docasa-cis,cis-13,16-dienoyl-CoA → pmet_HMR_2435 | cytosol | - | HACD3 or HIGD2A or HACD1 or HACD4 or HACD2 | -
HMR_2435No1: (No1) | 6.6138e-11 prot_Q9P035 [extracellular] + pmet_HMR_2435 [cytosol] → H2O [cytosol] + trans,cis,cis-2,13,16-docasatrienoyl-CoA [cytosol] | several | - | HACD3 | -
HMR_2436No1: (No1) | H+ [cytosol] + NADPH [cytosol] + trans,cis,cis-2,13,16-docasatrienoyl-CoA [cytosol] + 0.0016244 prot_Q9NZ01 [extracellular] → (13Z,16Z)-docosadienoyl-CoA [cytosol] + NADP+ [cytosol] | several | - | TECR | -
HMR_2435No2: (No2) | 6.6138e-11 prot_Q9BW72 [extracellular] + pmet_HMR_2435 [cytosol] → H2O [cytosol] + trans,cis,cis-2,13,16-docasatrienoyl-CoA [cytosol] | several | - | HIGD2A | -
HMR_2435No3: (No3) | 6.6138e-11 prot_B0YJ81 [extracellular] + pmet_HMR_2435 [cytosol] → H2O [cytosol] + trans,cis,cis-2,13,16-docasatrienoyl-CoA [cytosol] | several | - | HACD1 | -
HMR_2435No4: (No4) | 6.6138e-11 prot_Q5VWC8 [extracellular] + pmet_HMR_2435 [cytosol] → H2O [cytosol] + trans,cis,cis-2,13,16-docasatrienoyl-CoA [cytosol] | several | - | HACD4 | -
HMR_2435No5: (No5) | 6.6138e-11 prot_Q6Y1H2 [extracellular] + pmet_HMR_2435 [cytosol] → H2O [cytosol] + trans,cis,cis-2,13,16-docasatrienoyl-CoA [cytosol] | several | - | HACD2 | -
HMR_2433No2: (No2) | 0.00010288 prot_Q9BW60 [extracellular] + pmet_HMR_2433 [cytosol] → 3-oxodocasa-cis,cis-13,16-dienoyl-CoA [cytosol] + CO2 [cytosol] + CoA [cytosol] | several | - | ELOVL1 | -
HMR_2433No3: (No3) | 0.00010288 prot_Q9GZR5 [extracellular] + pmet_HMR_2433 [cytosol] → 3-oxodocasa-cis,cis-13,16-dienoyl-CoA [cytosol] + CO2 [cytosol] + CoA [cytosol] | several | - | ELOVL4 | -
HMR_2433No4: (No4) | 0.00010288 prot_A1L3X0 [extracellular] + pmet_HMR_2433 [cytosol] → 3-oxodocasa-cis,cis-13,16-dienoyl-CoA [cytosol] + CO2 [cytosol] + CoA [cytosol] | several | - | ELOVL7 | -
HMR_2433No5: (No5) | 0.00010288 prot_Q9H5J4 [extracellular] + pmet_HMR_2433 [cytosol] → 3-oxodocasa-cis,cis-13,16-dienoyl-CoA [cytosol] + CO2 [cytosol] + CoA [cytosol] | several | - | ELOVL6 | -
HMR_2428No2: (No2) | 6.6138e-11 prot_Q9BW72 [extracellular] + pmet_HMR_2428 [cytosol] → H2O [cytosol] + trans,cis,cis-2,11,14-eicosatrienoyl-CoA [cytosol] | several | - | HIGD2A | -
HMR_2428No3: (No3) | 6.6138e-11 prot_B0YJ81 [extracellular] + pmet_HMR_2428 [cytosol] → H2O [cytosol] + trans,cis,cis-2,11,14-eicosatrienoyl-CoA [cytosol] | several | - | HACD1 | -
HMR_2428No4: (No4) | 6.6138e-11 prot_Q5VWC8 [extracellular] + pmet_HMR_2428 [cytosol] → H2O [cytosol] + trans,cis,cis-2,11,14-eicosatrienoyl-CoA [cytosol] | several | - | HACD4 | -
HMR_2428No5: (No5) | 6.6138e-11 prot_Q6Y1H2 [extracellular] + pmet_HMR_2428 [cytosol] → H2O [cytosol] + trans,cis,cis-2,11,14-eicosatrienoyl-CoA [cytosol] | several | - | HACD2 | -
HMR_2423No2: (No2) | 0.00010288 prot_Q9BW60 [extracellular] + pmet_HMR_2423 [cytosol] → 3-oxoeicosa-cis,cis-11,14-dienoyl-CoA [cytosol] + CO2 [cytosol] + CoA [cytosol] | several | - | ELOVL1 | -
HMR_2423No3: (No3) | 0.00010288 prot_Q9GZR5 [extracellular] + pmet_HMR_2423 [cytosol] → 3-oxoeicosa-cis,cis-11,14-dienoyl-CoA [cytosol] + CO2 [cytosol] + CoA [cytosol] | several | - | ELOVL4 | -
HMR_2423No4: (No4) | 0.00010288 prot_A1L3X0 [extracellular] + pmet_HMR_2423 [cytosol] → 3-oxoeicosa-cis,cis-11,14-dienoyl-CoA [cytosol] + CO2 [cytosol] + CoA [cytosol] | several | - | ELOVL7 | -
HMR_2423No5: (No5) | 0.00010288 prot_Q9H5J4 [extracellular] + pmet_HMR_2423 [cytosol] → 3-oxoeicosa-cis,cis-11,14-dienoyl-CoA [cytosol] + CO2 [cytosol] + CoA [cytosol] | several | - | ELOVL6 | -
arm_HMR_3452: (arm) | FAD + gamma-linolenoyl-CoA → pmet_HMR_3452 | mitochondria | - | ACADVL or ACADM or ACAD9 | -
HMR_3452No1: (No1) | 6.825e-06 prot_P49748 [extracellular] + pmet_HMR_3452 [mitochondria] → (2E,6Z,9Z,12Z)-octadecatetraenoyl-CoA [mitochondria] + FADH2 [mitochondria] | several | - | ACADVL | -
HMR_3453No1: (No1) | (2E,6Z,9Z,12Z)-octadecatetraenoyl-CoA [mitochondria] + H2O [mitochondria] + 4.9017e-08 prot_P30084 [extracellular] + 4.9017e-08 prot_P40939 [extracellular] + 4.9017e-08 prot_Q08426 [extracellular] → 3(S)-hydroxy-(6Z,9Z,12Z)-octadecatrienoyl-CoA [mitochondria] | several | - | HADHA and EHHADH and ECHS1 | -
HMR_3454No1: (No1) | 3(S)-hydroxy-(6Z,9Z,12Z)-octadecatrienoyl-CoA [mitochondria] + NAD+ [mitochondria] + 1.5288e-07 prot_P40939 [extracellular] + 1.5288e-07 prot_Q16836 [extracellular] + 1.5288e-07 prot_Q99714 [extracellular] → 3-oxo-(6Z,9Z,12Z)-octadecatrienoyl-CoA [mitochondria] + H+ [mitochondria] + NADH [mitochondria] | several | - | HSD17B10 and HADHA and HADH | -
HMR_3454_REVNo1: (reversible) (No1) | 3-oxo-(6Z,9Z,12Z)-octadecatrienoyl-CoA [mitochondria] + H+ [mitochondria] + NADH [mitochondria] + 5.4466e-07 prot_P40939 [extracellular] + 5.4466e-07 prot_Q16836 [extracellular] + 5.4466e-07 prot_Q99714 [extracellular] → 3(S)-hydroxy-(6Z,9Z,12Z)-octadecatrienoyl-CoA [mitochondria] + NAD+ [mitochondria] | several | - | HSD17B10 and HADHA and HADH | -
HMR_3455_REVNo1: (reversible) (No1) | 3-oxo-(6Z,9Z,12Z)-octadecatrienoyl-CoA [mitochondria] + CoA [mitochondria] + 1.8769e-05 prot_P40939 [extracellular] + 1.8769e-05 prot_P42765 [extracellular] + 1.8769e-05 prot_P55084 [extracellular] → (4Z,7Z,10Z)-hexadecatrienoyl-CoA [mitochondria] + acetyl-CoA [mitochondria] | several | - | HADHA and HADHB and ACAA2 | -
HMR_3455No1: (No1) | (4Z,7Z,10Z)-hexadecatrienoyl-CoA [mitochondria] + acetyl-CoA [mitochondria] + 0.00019841 prot_P40939 [extracellular] + 0.00019841 prot_P42765 [extracellular] + 0.00019841 prot_P55084 [extracellular] → 3-oxo-(6Z,9Z,12Z)-octadecatrienoyl-CoA [mitochondria] + CoA [mitochondria] | several | - | HADHA and HADHB and ACAA2 | -
arm_HMR_3456: (arm) | (4Z,7Z,10Z)-hexadecatrienoyl-CoA + O2 → pmet_HMR_3456 | mitochondria | - | ACADVL or ACADM or ACAD9 | -
HMR_3456No1: (No1) | 6.825e-06 prot_P49748 [extracellular] + pmet_HMR_3456 [mitochondria] → (2E,4Z,7Z,10Z)-hexadecatetraenoyl-CoA [mitochondria] + H2O2 [mitochondria] | several | - | ACADVL | -
arm_HMR_3457: (arm) | (2E,4Z,7Z,10Z)-hexadecatetraenoyl-CoA + H+ + NADPH → pmet_HMR_3457 | mitochondria | - | DECR1 or DECR2 | -
HMR_3457No1: (No1) | pmet_HMR_3457 [mitochondria] + 2.924e-05 prot_Q16698 [extracellular] → (3Z,7Z,10Z)-hexadecatrienoyl-CoA [mitochondria] + NADP+ [mitochondria] | several | - | DECR1 | -
arm_HMR_3458: (arm) | (3Z,7Z,10Z)-hexadecatrienoyl-CoA → pmet_HMR_3458 | mitochondria | - | ECI1 or ECI2 | -
HMR_3458No1: (No1) | 1.0175e-05 prot_P42126 [extracellular] + pmet_HMR_3458 [mitochondria] → trans,cis,cis-2,7,10-hexadecatrienoyl-CoA [mitochondria] | several | - | ECI1 | -
HMR_3458No2: (No2) | 1.0175e-05 prot_O75521 [extracellular] + pmet_HMR_3458 [mitochondria] → trans,cis,cis-2,7,10-hexadecatrienoyl-CoA [mitochondria] | several | - | ECI2 | -
arm_HMR_3457_REV: (reversible) (arm) | (3Z,7Z,10Z)-hexadecatrienoyl-CoA + NADP+ → pmet_HMR_3457_REV | mitochondria | - | DECR1 or DECR2 | -
HMR_3457_REVNo1: (reversible) (No1) | 6.4094e-05 prot_Q16698 [extracellular] + pmet_HMR_3457_REV [mitochondria] → (2E,4Z,7Z,10Z)-hexadecatetraenoyl-CoA [mitochondria] + H+ [mitochondria] + NADPH [mitochondria] | several | - | DECR1 | -
HMR_3457_REVNo2: (reversible) (No2) | 6.4094e-05 prot_Q9NUI1 [extracellular] + pmet_HMR_3457_REV [mitochondria] → (2E,4Z,7Z,10Z)-hexadecatetraenoyl-CoA [mitochondria] + H+ [mitochondria] + NADPH [mitochondria] | several | - | DECR2 | -
HMR_3457No2: (No2) | pmet_HMR_3457 [mitochondria] + 2.924e-05 prot_Q9NUI1 [extracellular] → (3Z,7Z,10Z)-hexadecatrienoyl-CoA [mitochondria] + NADP+ [mitochondria] | several | - | DECR2 | -
HMR_3456No2: (No2) | 1.4468e-05 prot_P11310 [extracellular] + pmet_HMR_3456 [mitochondria] → (2E,4Z,7Z,10Z)-hexadecatetraenoyl-CoA [mitochondria] + H2O2 [mitochondria] | several | - | ACADM | -
HMR_3456No3: (No3) | 2.8637e-08 prot_Q9H845 [extracellular] + pmet_HMR_3456 [mitochondria] → (2E,4Z,7Z,10Z)-hexadecatetraenoyl-CoA [mitochondria] + H2O2 [mitochondria] | several | - | ACAD9 | -
HMR_3452No2: (No2) | 1.4468e-05 prot_P11310 [extracellular] + pmet_HMR_3452 [mitochondria] → (2E,6Z,9Z,12Z)-octadecatetraenoyl-CoA [mitochondria] + FADH2 [mitochondria] | several | - | ACADM | -
HMR_3452No3: (No3) | 2.8637e-08 prot_Q9H845 [extracellular] + pmet_HMR_3452 [mitochondria] → (2E,6Z,9Z,12Z)-octadecatetraenoyl-CoA [mitochondria] + FADH2 [mitochondria] | several | - | ACAD9 | -